Sulfur metabolism in Escherichia coli O104 H4 str Ec11 5604
Subsystem of AGORA2 Escherichia coli O104 H4 str Ec11 5604, a genome-scale metabolic model of Escherichia coli O104 H4 str Ec11 5604, version 2.01. It holds 13 reactions and 21 genes.

1. S-Alkyl-L-cysteine S-oxide alkyl-sulfenate-lyase (ACOASL)
   S-Alkyl-L-cysteine S-oxide <-> 2-aminoacrylic acid + Alkyl sulfenate  (cytosol)
   Genes: WP_001315867.1 or BAE70_RS10525

2. Adenosine phosphosulfate reductase (Menaquinol) (APSRmq), EC 1.8.4.8
   Menaquinol 8 + Phosphoadenosine phosphosulfate -> 2 proton + Menaquinone 8 + adenosine 3,5-bismonophosphate(4-) + Sulfite  (cytosol)
   Genes: 1240766.3.1708_12.peg

3. sulfite reductase (NADPH2) (SULRi), EC 1.8.1.2
   5 proton + 3 Nicotinamide adenine dinucleotide phosphate - reduced + Sulfite -> 3 Water + Hydrogen sulfide + 3 Nicotinamide adenine dinucleotide phosphate  (cytosol)
   Genes: 1240766.3.1709_14.peg or 1240766.3.1710_15.peg

4. Thiosulfate thiol sulfurtransferase (TSULST)
   2 Reduced glutathione + thiosulfate(2-) <-> Oxidized glutathione + Hydrogen sulfide + Sulfite  (cytosol)
   Genes: WP_000144575.1

5. Thiosulfate Sulfurtransferase (THSFST), EC 2.8.1.1
   hydrogen cyanide + thiosulfate(2-) <-> proton + Sulfite + thiocyanate  (cytosol)
   Genes: BAE70_RS12550

6. thiol-containing-reductant:hydroperoxide oxidoreductase (H2O2OR)
   2 Aryl thiol + Hydroperoxide <-> Water + alcohol + Oxidized thiol-containing reductant (R-S-S-R)  (cytosol)
   Genes: WP_001068682.1

7. S-Methyl-3-phospho-1-thio-D-glycerate phosphohydrolase (MPTGPH)
   Water + S-Methyl-3-phospho-1-thio-D-glycerate <-> proton + S-Methyl-1-thio-D-glycerate + hydrogenphosphate  (cytosol)
   Genes: BAE70_RS12340 or WP_000032688.1

8. Sulfoacetaldehyde acetyltransferase (SACALDACT), EC 2.3.3.15
   hydrogenphosphate + Sulfoacetaldehyde -> Acetyl phosphate + proton + Sulfite  (cytosol)
   Genes: WP_001285908.1 or BAE70_RS20230

9. Sulfate adenyltransferase (SADT2), EC 2.7.7.4
   ATP + GTP + Water + sulfate -> 5-adenylyl sulfate(2-) + GDP + hydrogenphosphate + Diphosphate  (cytosol)
   Genes: (BAE70_RS08565 or WP_000372108.1) and BAE70_RS08560

10. Taurine dioxygenase (TAUDO), EC 1.14.11.17
   2-Oxoglutarate + O2 + Taurine -> Aminoacetaldehyde + Carbon dioxide + proton + Sulfite + Succinate  (cytosol)
   Genes: BAE70_RS20390

11. FMN-dependent monooxygenase taurine (TFMO2)
   Reduced FMN + O2 + Taurine -> Aminoacetaldehyde + FMN + Water + proton + Sulfite  (cytosol)
   Genes: BAE70_RS23500 or WP_000055996.1

12. AMP,sulfite:thioredoxin-disulfide oxidoreductase(adenosine-5-phosphosulfate-forming) (PAAMOR), EC 1.8.4.10
   Water + Phosphoadenosine phosphosulfate + Reduced thioredoxin -> AMP + 2 proton + hydrogenphosphate + Sulfite + Oxidized thioredoxin  (cytosol)
   Genes: unknown gene and BAE70_RS08625

13. Thioredoxin reductase (EC 1.8.1.9) (TRDRr)
   proton + Nicotinamide adenine dinucleotide phosphate - reduced + Oxidized thioredoxin <-> Nicotinamide adenine dinucleotide phosphate + Reduced thioredoxin  (cytosol)
   Genes: BAE70_RS23255 or WP_000537418.1

Genes: WP_001315867.1, BAE70_RS10525, 1240766.3.1708_12.peg, WP_001068682.1, BAE70_RS12340, WP_000032688.1, BAE70_RS08625, WP_001285908.1, BAE70_RS20230, BAE70_RS08565, WP_000372108.1, BAE70_RS08560, 1240766.3.1709_14.peg, 1240766.3.1710_15.peg, BAE70_RS20390, BAE70_RS23500, WP_000055996.1, BAE70_RS12550, BAE70_RS23255, WP_000537418.1, WP_000144575.1